One subsystem of iCEL1314 (WalhoutLab/eFPA), a genome-scale metabolic model of an organism or community that the file does not name: 9 reactions and 6 genes.

reaction | equation | compartment | EC | gene rule | PMID
RM01492 | H+ + ATP + Cob(I)alamin ⇌ Adenosylcobalamin + Inorganic triphosphate | mitochondrion | 2.5.1.17 | mmab-1 or Y76A2B.5 | -
DMN0002 | Adenosylcobalamin → | mitochondrion | - | NA | -
TCM5006 | Adenosylcobalamin [cytosol] ⇌ Adenosylcobalamin [mitochondrion] | several | - | ND | -
DMN0086 | Cob(I)alamin → | mitochondrion | - | NA | -
TCE5004 | ATP [cytosol] + H2O [cytosol] + Cob(I)alamin [extracellular space] → ADP [cytosol] + H+ [cytosol] + Phosphate [cytosol] + Cob(I)alamin [cytosol] | several | - | TBD | -
TCM5005 | Cob(I)alamin [cytosol] ⇌ Cob(I)alamin [mitochondrion] | several | - | ND | -
TCE5105 | ATP [cytosol] + H2O [cytosol] + Cob(I)alamin [cytosol] → ADP [cytosol] + H+ [cytosol] + Phosphate [cytosol] + Cob(I)alamin [extracellular space] | several | - | mrp-5 | -
TCE5005 | ATP [cytosol] + H2O [cytosol] + Adenosylcobalamin [extracellular space] → ADP [cytosol] + H+ [cytosol] + Phosphate [cytosol] + Adenosylcobalamin [cytosol] | several | - | ND | -
TCE5097 | ATP [cytosol] + H2O [cytosol] + Adenosylcobalamin [cytosol] → ADP [cytosol] + H+ [cytosol] + Phosphate [cytosol] + Adenosylcobalamin [extracellular space] | several | - | mrp-5 | -

Genes: mmab-1, Y76A2B.5, NA, TBD, ND, mrp-5

Subsystem: Vitamin B12 metabolism